A KEGG organism pathway
Organism: Streptomyces pactum (Prokaryotes > Bacteria > Actinomycetota > Streptomyces) (part 9 of 9)
Projected from a reference pathway through KEGG orthologs, so not all of it need apply to this organism.

[Further reactions]
Deoxycytidine <=> dCMP. dCMP + H2O <=> Deoxycytidine + Orthophosphate (R01664, EC 3.1.3.5). Catalysed by 5'-nucleotidase: B1H29_19975; 5'-nucleotidase: B1H29_23220.
Pyridoxal <=> Pyridoxamine. Pyridoxamine + H2O + Oxygen <=> Pyridoxal + Ammonia + Hydrogen peroxide (R01710, EC 1.4.3.5). Catalysed by pyridoxamine 5'-phosphate oxidase: B1H29_21030, B1H29_21155.
Pyridoxal <=> Pyridoxine. Pyridoxine + Oxygen <=> Pyridoxal + Hydrogen peroxide (R01711, EC 1.4.3.5). Catalysed by pyridoxamine 5'-phosphate oxidase: B1H29_21030, B1H29_21155.
(R)-S-Lactoylglutathione <=> (R)-Lactate. (R)-S-Lactoylglutathione + H2O <=> Glutathione + (R)-Lactate (R01736, EC 3.1.2.6). Catalysed by hydroxyacylglutathione hydrolase: B1H29_30075.
Quinate <=> 3-Dehydroquinate. Quinate + NAD+ <=> 3-Dehydroquinate + NADH + H+ (R01872, EC 1.1.1.24). Catalysed by quinate/shikimate dehydrogenase (NAD+): B1H29_05990.
O-Acetyl-L-homoserine <=> L-Homocysteine. O-Acetyl-L-homoserine + Thiosulfate + Thioredoxin + H+ <=> L-Homocysteine + Sulfite + Thioredoxin disulfide + Acetate (R02026). Catalysed by cystathionine gamma-synthase: B1H29_13745.
Imidazole-4-acetaldehyde <=> Imidazole-4-acetate. Imidazole-4-acetaldehyde + NAD+ + H2O <=> Imidazole-4-acetate + NADH + H+ (R04065, EC 1.2.1.3). Catalysed by aldehyde dehydrogenase (NAD+): B1H29_13905, B1H29_16780, B1H29_29010, B1H29_33520.
Mannitol <=> D-Mannitol 1-phosphate. D-Mannitol 1-phosphate + H2O <=> Mannitol + Orthophosphate (R02167, EC 3.1.3.22). Catalysed by mannitol-1-/sugar-/sorbitol-6-phosphatase: B1H29_25675, B1H29_29775.
Nicotinamide-beta-riboside <=> Nicotinamide. Nicotinamide-beta-riboside + Orthophosphate <=> Nicotinamide + alpha-D-Ribose 1-phosphate (R02294, EC 2.4.2.1). Catalysed by purine-nucleoside phosphorylase: B1H29_13875.
Nicotinamide-beta-riboside <=> Nicotinamide D-ribonucleotide. Nicotinamide D-ribonucleotide + H2O <=> Nicotinamide-beta-riboside + Orthophosphate (R02323, EC 3.1.3.5). Catalysed by 5'-nucleotidase: B1H29_19975; 5'-nucleotidase: B1H29_23220.
Nicotinamide D-ribonucleotide <=> NAD+. NAD+ + H2O <=> AMP + Nicotinamide D-ribonucleotide (R00103, EC 3.6.1.22). Catalysed by NAD+ diphosphatase: B1H29_12635.
Nicotinamide D-ribonucleotide <=> NAD+. ATP + Nicotinamide D-ribonucleotide <=> Diphosphate + NAD+ (R00137, EC 2.7.7.18). Catalysed by nicotinate-nucleotide adenylyltransferase: B1H29_24580.
Nicotinamide D-ribonucleotide <=> Nicotinate D-ribonucleotide. Nicotinamide D-ribonucleotide + H2O <=> Nicotinate D-ribonucleotide + Ammonia (R02322, EC 3.5.1.42). Catalysed by nicotinamide-nucleotide amidase: B1H29_09985.
L-Rhamnose <=> L-Rhamnulose (R02437, EC 5.3.1.14). Catalysed by L-rhamnose isomerase / sugar isomerase: B1H29_35500.
L-Rhamnulose <=> L-Rhamnulose 1-phosphate. ATP + L-Rhamnulose <=> ADP + L-Rhamnulose 1-phosphate (R03014, EC 2.7.1.5). Catalysed by rhamnulokinase: B1H29_35510.
Deoxycytidine <=> Deoxyuridine. Deoxycytidine + H2O <=> Deoxyuridine + Ammonia (R02485, EC 3.5.4.5). Catalysed by cytidine deaminase: B1H29_01730, B1H29_14005.
Deoxyuridine <=> dUMP. ATP + Deoxyuridine <=> ADP + dUMP (R02099, EC 2.7.1.21). Catalysed by thymidine kinase: B1H29_09540.
Deoxyuridine <=> dUMP. dUMP + H2O <=> Deoxyuridine + Orthophosphate (R02102, EC 3.1.3.5). Catalysed by 5'-nucleotidase: B1H29_19975; 5'-nucleotidase: B1H29_23220.
Deoxyuridine <=> Uracil. Deoxyuridine + Orthophosphate <=> Uracil + 2-Deoxy-D-ribose 1-phosphate (R02484, EC 2.4.2.4, 2.4.2.1). Catalysed by thymidine phosphorylase: B1H29_14000; purine-nucleoside phosphorylase: B1H29_13875.
beta-D-Fructose 6-phosphate <=> alpha-D-Glucose 6-phosphate. alpha-D-Glucose 6-phosphate <=> beta-D-Fructose 6-phosphate (R02740, EC 5.3.1.9). Catalysed by glucose-6-phosphate isomerase: B1H29_05970, B1H29_27695; glucose/mannose-6-phosphate isomerase: B1H29_06400.
2-Deoxy-D-ribose 5-phosphate <=> D-Glyceraldehyde 3-phosphate. 2-Deoxy-D-ribose 5-phosphate <=> D-Glyceraldehyde 3-phosphate + Acetaldehyde (R01066, EC 4.1.2.4). Catalysed by deoxyribose-phosphate aldolase: B1H29_13900.
2-Deoxy-D-ribose 5-phosphate <=> Deoxyribose. 2-Deoxy-D-ribose 5-phosphate + ADP <=> Deoxyribose + ATP (R02750, EC 2.7.1.15). Catalysed by ribokinase: B1H29_23780.
3-Oxoacyl-[acyl-carrier protein] <=> (3R)-3-Hydroxyacyl-[acyl-carrier protein]. (3R)-3-Hydroxyacyl-[acyl-carrier protein] + NADP+ <=> 3-Oxoacyl-[acyl-carrier protein] + NADPH + H+ (R02767, EC 1.1.1.100). Catalysed by 3-oxoacyl-[acyl-carrier protein] reductase: B1H29_07135, B1H29_12365, B1H29_15065, B1H29_15865, B1H29_28340, B1H29_28435, B1H29_30915.
UDP-N-acetylmuramoyl-L-alanine <=> UDP-N-acetylmuramoyl-L-alanyl-D-glutamate. ATP + UDP-N-acetylmuramoyl-L-alanine + D-Glutamate <=> ADP + Orthophosphate + UDP-N-acetylmuramoyl-L-alanyl-D-glutamate (R02783, EC 6.3.2.9). Catalysed by UDP-N-acetylmuramoylalanine--D-glutamate ligase: B1H29_26930.
UDP-N-acetylmuramoyl-L-alanyl-gamma-D-glutamyl-L-lysine <=> UDPMurNAc(oyl-L-Ala-D-gamma-Glu-L-Lys-D-Ala-D-Ala). ATP + UDP-N-acetylmuramoyl-L-alanyl-gamma-D-glutamyl-L-lysine + D-Alanyl-D-alanine <=> ADP + Orthophosphate + UDPMurNAc(oyl-L-Ala-D-gamma-Glu-L-Lys-D-Ala-D-Ala) (R04573, EC 6.3.2.10). Catalysed by UDP-N-acetylmuramoyl-tripeptide--D-alanyl-D-alanine ligase: B1H29_26920.
UDPMurNAc(oyl-L-Ala-D-gamma-Glu-L-Lys-D-Ala-D-Ala) <=> MurAc(oyl-L-Ala-D-gamma-Glu-L-Lys-D-Ala-D-Ala)-diphospho-undecaprenol. UDPMurNAc(oyl-L-Ala-D-gamma-Glu-L-Lys-D-Ala-D-Ala) + di-trans,poly-cis-Undecaprenyl phosphate <=> UMP + MurAc(oyl-L-Ala-D-gamma-Glu-L-Lys-D-Ala-D-Ala)-diphospho-undecaprenol (R05629, EC 2.7.8.13). Catalysed by phospho-N-acetylmuramoyl-pentapeptide-transferase: B1H29_26925.
MurAc(oyl-L-Ala-D-gamma-Glu-L-Lys-D-Ala-D-Ala)-diphospho-undecaprenol <=> Undecaprenyl-diphospho-N-acetylmuramoyl-(N-acetylglucosamine)-L-alanyl-gamma-D-glutamyl-L-lysyl-D-alanyl-D-alanine. MurAc(oyl-L-Ala-D-gamma-Glu-L-Lys-D-Ala-D-Ala)-diphospho-undecaprenol + UDP-N-acetyl-alpha-D-glucosamine <=> Undecaprenyl-diphospho-N-acetylmuramoyl-(N-acetylglucosamine)-L-alanyl-gamma-D-glutamyl-L-lysyl-D-alanyl-D-alanine + UDP (R05662, EC 2.4.1.227). Catalysed by UDP-N-acetylglucosamine--N-acetylmuramyl-(pentapeptide) pyrophosphoryl-undecaprenol N-acetylglucosamine transferase: B1H29_26940.
Undecaprenyl-diphospho-N-acetylmuramoyl-(N-acetylglucosamine)-L-alanyl-gamma-D-glutamyl-L-lysyl-D-alanyl-D-alanine <=> Undecaprenyl-diphospho-N-acetylmuramoyl-(N-acetylglucosamine)-L-alanyl-D-isoglutaminyl-L-lysyl-D-alanyl-D-alanine. ATP + Undecaprenyl-diphospho-N-acetylmuramoyl-(N-acetylglucosamine)-L-alanyl-gamma-D-glutamyl-L-lysyl-D-alanyl-D-alanine + Ammonia <=> ADP + Orthophosphate + Undecaprenyl-diphospho-N-acetylmuramoyl-(N-acetylglucosamine)-L-alanyl-D-isoglutaminyl-L-lysyl-D-alanyl-D-alanine (R05030, EC 6.3.5.13). Catalysed by lipid II isoglutaminyl synthase (glutamine-hydrolysing): B1H29_31480; lipid II isoglutaminyl synthase (glutamine-hydrolysing): B1H29_31485.
XTP <=> Xanthosine 5'-phosphate. XTP + H2O <=> Xanthosine 5'-phosphate + Diphosphate (R02720, EC 3.6.1.66). Catalysed by XTP/dITP diphosphohydrolase: B1H29_22980.
Pantetheine <=> Pantetheine 4'-phosphate. ATP + Pantetheine <=> ADP + Pantetheine 4'-phosphate (R02971, EC 2.7.1.33). Catalysed by type I pantothenate kinase: B1H29_14850; type III pantothenate kinase: B1H29_16580.
UDP-N-acetylmuramoyl-L-alanine <=> UDP-N-acetylmuramate. ATP + UDP-N-acetylmuramate + L-Alanine <=> ADP + Orthophosphate + UDP-N-acetylmuramoyl-L-alanine (R03193, EC 6.3.2.8). Catalysed by UDP-N-acetylmuramate--alanine ligase: B1H29_08435.
O-Acetyl-L-homoserine <=> L-Cystathionine. O-Acetyl-L-homoserine + L-Cysteine <=> L-Cystathionine + Acetate (R03217, EC 2.5.1.48). Catalysed by cystathionine gamma-synthase: B1H29_13745.
4-Trimethylammoniobutanal <=> 4-Trimethylammoniobutanoate. 4-Trimethylammoniobutanal + NAD+ + H2O <=> 4-Trimethylammoniobutanoate + NADH + H+ (R03283, EC 1.2.1.3). Catalysed by aldehyde dehydrogenase (NAD+): B1H29_13905, B1H29_16780, B1H29_29010, B1H29_33520.
2-Carboxy-2,5-dihydro-5-oxofuran-2-acetate <=> 3-Carboxy-cis,cis-muconate (R03307, EC 5.5.1.2). Catalysed by 3-carboxy-cis,cis-muconate cycloisomerase: B1H29_05760.
3-Carboxy-cis,cis-muconate <=> 3,4-Dihydroxybenzoate. 3,4-Dihydroxybenzoate + Oxygen <=> 3-Carboxy-cis,cis-muconate (R01631, EC 1.13.11.3). Catalysed by protocatechuate 3,4-dioxygenase, alpha subunit: B1H29_05755; protocatechuate 3,4-dioxygenase, beta subunit: B1H29_05750.
2-Carboxy-2,5-dihydro-5-oxofuran-2-acetate <=> 2-Oxo-2,3-dihydrofuran-5-acetate. 2-Carboxy-2,5-dihydro-5-oxofuran-2-acetate <=> 2-Oxo-2,3-dihydrofuran-5-acetate + CO2 (R03470, EC 4.1.1.44). Catalysed by 3-oxoadipate enol-lactonase / 4-carboxymuconolactone decarboxylase: B1H29_05765, B1H29_07065.
2',3'-Cyclic AMP <=> 3'-AMP. 2',3'-Cyclic AMP + H2O <=> 3'-AMP (R03537, EC 3.1.4.16). Catalysed by 2',3'-cyclic-nucleotide 2'-phosphodiesterase / 3'-nucleotidase: B1H29_27295.
3'-AMP <=> Adenosine. 3'-AMP + H2O <=> Adenosine + Orthophosphate (R01562, EC 3.1.3.6). Catalysed by 2',3'-cyclic-nucleotide 2'-phosphodiesterase / 3'-nucleotidase: B1H29_27295.
2',3'-Cyclic UMP <=> 3'-UMP. 2',3'-Cyclic UMP + H2O <=> 3'-UMP (R03538, EC 3.1.4.16). Catalysed by 2',3'-cyclic-nucleotide 2'-phosphodiesterase / 3'-nucleotidase: B1H29_27295.
3'-UMP <=> Uridine. 3'-UMP + H2O <=> Uridine + Orthophosphate (R01877, EC 3.1.3.6). Catalysed by 2',3'-cyclic-nucleotide 2'-phosphodiesterase / 3'-nucleotidase: B1H29_27295.
Carbamate <=> Carbamoyl phosphate. ATP + Carbamate <=> ADP + Carbamoyl phosphate (R01395, EC 6.3.5.5). Catalysed by carbamoyl-phosphate synthase large subunit: carB; carbamoyl-phosphate synthase small subunit: B1H29_30200.
D-Allose 6-phosphate <=> D-Allulose 6-phosphate (R09030, EC 5.3.1.6). Catalysed by ribose 5-phosphate isomerase B: B1H29_24250, B1H29_31425.
L-Selenocysteine <=> L-Alanine + Hydrogen selenide. L-Selenocysteine + Reduced acceptor <=> Hydrogen selenide + L-Alanine + Acceptor (R03599, EC 4.4.1.16). Catalysed by cysteine desulfurase / selenocysteine lyase: B1H29_27830, B1H29_35225.
5,6-Dihydroxyindole <=> Indole-5,6-quinone. 2 5,6-Dihydroxyindole + Oxygen <=> 2 Indole-5,6-quinone + 2 H2O (R04884, EC 1.14.18.1). Catalysed by tyrosinase: B1H29_23970.
2-Dehydro-3-deoxy-L-fuconate <=> L-Fuconate. L-Fuconate <=> 2-Dehydro-3-deoxy-L-fuconate + H2O (R03688, EC 4.2.1.68). Catalysed by L-fuconate dehydratase: B1H29_35060.
Phylloquinone <=> Phylloquinol. Phylloquinone + NADH + H+ <=> Phylloquinol + NAD+ (R03816, EC 1.6.5.2). Catalysed by NAD(P)H dehydrogenase (quinone): B1H29_15410.
Glutaminyl-tRNA <=> L-Glutamyl-tRNA(Gln). Glutaminyl-tRNA + L-Glutamate + Orthophosphate + ADP <=> L-Glutamyl-tRNA(Gln) + L-Glutamine + ATP + H2O (R03905, EC 6.3.5.7). Catalysed by aspartyl-tRNA(Asn)/glutamyl-tRNA(Gln) amidotransferase subunit A: B1H29_00790, B1H29_03760, B1H29_11140, B1H29_23310, B1H29_36270; aspartyl-tRNA(Asn)/glutamyl-tRNA(Gln) amidotransferase subunit B: B1H29_11130; aspartyl-tRNA(Asn)/glutamyl-tRNA(Gln) amidotransferase subunit C: B1H29_11145.
2',3'-Cyclic CMP <=> 3'-CMP. 2',3'-Cyclic CMP + H2O <=> 3'-CMP (R03929, EC 3.1.4.16). Catalysed by 2',3'-cyclic-nucleotide 2'-phosphodiesterase / 3'-nucleotidase: B1H29_27295.
3'-CMP <=> Cytidine. 3'-CMP + H2O <=> Cytidine + Orthophosphate (R02370, EC 3.1.3.6). Catalysed by 2',3'-cyclic-nucleotide 2'-phosphodiesterase / 3'-nucleotidase: B1H29_27295.
3-Hydroxyisovaleryl-CoA <=> 3-Methylcrotonyl-CoA. 3-Hydroxyisovaleryl-CoA <=> 3-Methylcrotonyl-CoA + H2O (R04137, EC 4.2.1.17). Catalysed by enoyl-CoA hydratase: B1H29_11330; 3-hydroxyacyl-CoA dehydrogenase / enoyl-CoA hydratase / 3-hydroxybutyryl-CoA epimerase: B1H29_05590.
Globoside <=> alpha-D-Galactosyl-(1->4)-beta-D-galactosyl-(1->4)-beta-D-glucosyl-(1<->1)-ceramide. alpha-D-Galactosyl-(1->4)-beta-D-galactosyl-(1->4)-beta-D-glucosyl-(1<->1)-ceramide + N-Acetyl-D-galactosamine <=> Globoside + H2O (R04184, EC 3.2.1.52). Catalysed by hexosaminidase: B1H29_02005, B1H29_14155, B1H29_22785, B1H29_23515.
alpha-D-Galactosyl-(1->4)-beta-D-galactosyl-(1->4)-beta-D-glucosyl-(1<->1)-ceramide <=> Lactosylceramide. alpha-D-Galactosyl-(1->4)-beta-D-galactosyl-(1->4)-beta-D-glucosyl-(1<->1)-ceramide + H2O <=> D-Galactose + Lactosylceramide (R03618, EC 3.2.1.22). Catalysed by alpha-galactosidase: B1H29_32855.
(2S,3S)-3-Hydroxy-2-methylbutanoyl-CoA <=> 2-Methylacetoacetyl-CoA. (2S,3S)-3-Hydroxy-2-methylbutanoyl-CoA + NAD+ <=> 2-Methylacetoacetyl-CoA + NADH + H+ (R04203, EC 1.1.1.35). Catalysed by 3-hydroxyacyl-CoA dehydrogenase / enoyl-CoA hydratase / 3-hydroxybutyryl-CoA epimerase: B1H29_05590.
(2S,3S)-3-Hydroxy-2-methylbutanoyl-CoA <=> 2-Methylbut-2-enoyl-CoA. (2S,3S)-3-Hydroxy-2-methylbutanoyl-CoA <=> 2-Methylbut-2-enoyl-CoA + H2O (R04204, EC 4.2.1.17). Catalysed by enoyl-CoA hydratase: B1H29_11330; 3-hydroxyacyl-CoA dehydrogenase / enoyl-CoA hydratase / 3-hydroxybutyryl-CoA epimerase: B1H29_05590.
2-Methylbut-2-enoyl-CoA <=> (S)-2-Methylbutanoyl-CoA. (S)-2-Methylbutanoyl-CoA + Acceptor <=> 2-Methylbut-2-enoyl-CoA + Reduced acceptor (R03172, EC 1.3.8.1, 1.3.8.5, 1.3.8.7). Catalysed by butyryl-CoA dehydrogenase: B1H29_29040; acyl-CoA dehydrogenase: B1H29_01140, B1H29_08950, B1H29_29105; short-chain 2-methylacyl-CoA dehydrogenase: B1H29_23550.
O-1-Alk-1-enyl-2-acyl-sn-glycero-3-phosphoethanolamine <=> 1-Alkenyl-2-acylglycerol. O-1-Alk-1-enyl-2-acyl-sn-glycero-3-phosphoethanolamine + H2O <=> 1-Alkenyl-2-acylglycerol + Ethanolamine phosphate (R07381, EC 3.1.4.3). Catalysed by phospholipase C: B1H29_05795.
N-Acetyl-D-galactosaminyl-(N-acetylneuraminyl)-D-galactosyl-D-glucosylceramide <=> GM3. N-Acetyl-D-galactosaminyl-(N-acetylneuraminyl)-D-galactosyl-D-glucosylceramide + H2O <=> GM3 + N-Acetyl-D-galactosamine (R04586, EC 3.2.1.52). Catalysed by hexosaminidase: B1H29_02005, B1H29_14155, B1H29_22785, B1H29_23515.
Phenylpropanoate <=> cis-3-(Carboxy-ethyl)-3,5-cyclo-hexadiene-1,2-diol. Phenylpropanoate + Oxygen + NADH + H+ <=> cis-3-(Carboxy-ethyl)-3,5-cyclo-hexadiene-1,2-diol + NAD+ (R06782, EC 1.14.12.19). Catalysed by 3-phenylpropionate/trans-cinnamate dioxygenase ferredoxin reductase component: B1H29_25135, B1H29_26830; 3-phenylpropionate/trans-cinnamate dioxygenase ferredoxin component: B1H29_27820, B1H29_30615.
5-Hydroxyindoleacetaldehyde <=> 5-Hydroxyindoleacetate. 5-Hydroxyindoleacetaldehyde + NAD+ + H2O <=> 5-Hydroxyindoleacetate + H+ + NADH (R04903, EC 1.2.1.3). Catalysed by aldehyde dehydrogenase (NAD+): B1H29_13905, B1H29_16780, B1H29_29010, B1H29_33520.
Se-Methyl-L-selenocysteine <=> Methaneselenol. Se-Methyl-L-selenocysteine + H2O <=> Pyruvate + Ammonia + Methaneselenol (R09366, EC 4.4.1.1). Catalysed by cystathionine gamma-lyase: B1H29_18805.
L-Selenocysteine <=> L-Selenocystathionine. O-Phosphorylhomoserine + L-Selenocysteine <=> L-Selenocystathionine + Orthophosphate (R04944, EC 2.5.1.48). Catalysed by cystathionine gamma-synthase: B1H29_13745.
Selenohomocysteine <=> L-Selenomethionine. Selenohomocysteine + 5-Methyltetrahydropteroyltri-L-glutamate <=> L-Selenomethionine + Tetrahydropteroyltri-L-glutamate (R09365, EC 2.1.1.13). Catalysed by 5-methyltetrahydrofolate--homocysteine methyltransferase: B1H29_29285.
L-Selenomethionine <=> Methaneselenol. L-Selenomethionine + H2O <=> Methaneselenol + Ammonia + 2-Oxobutanoate (R04770, EC 4.4.1.1, 4.4.1.11). Catalysed by cystathionine gamma-lyase: B1H29_18805; methionine-gamma-lyase: B1H29_31140.
L-Selenomethionine <=> Selenomethionyl-tRNA(Met). ATP + L-Selenomethionine + tRNA(Met) <=> AMP + Diphosphate + Selenomethionyl-tRNA(Met) (R04773, EC 6.1.1.10). Catalysed by methionyl-tRNA synthetase: B1H29_18110.
L-Selenocysteine <=> L-Selenocystathionine. O-Succinyl-L-homoserine + L-Selenocysteine <=> L-Selenocystathionine + Succinate (R04946, EC 2.5.1.48). Catalysed by cystathionine gamma-synthase: B1H29_13745.
GA2 <=> Lactosylceramide. GA2 + H2O <=> Lactosylceramide + N-Acetyl-D-galactosamine (R03492, EC 3.2.1.52). Catalysed by hexosaminidase: B1H29_02005, B1H29_14155, B1H29_22785, B1H29_23515.
2',3'-Cyclic GMP <=> Guanosine 3'-phosphate. 2',3'-Cyclic GMP + H2O <=> Guanosine 3'-phosphate (R05135, EC 3.1.4.16). Catalysed by 2',3'-cyclic-nucleotide 2'-phosphodiesterase / 3'-nucleotidase: B1H29_27295.
Guanosine 3'-phosphate <=> Guanosine. Guanosine 3'-phosphate + H2O <=> Guanosine + Orthophosphate (R02148, EC 3.1.3.6). Catalysed by 2',3'-cyclic-nucleotide 2'-phosphodiesterase / 3'-nucleotidase: B1H29_27295.
trans-3-Chloroacrylic acid <=> trans-3-Chloroallyl aldehyde. trans-3-Chloroallyl aldehyde + H2O <=> trans-3-Chloroacrylic acid + 2 H+ (R05237, EC 1.2.1.3). Catalysed by aldehyde dehydrogenase (NAD+): B1H29_13905, B1H29_16780, B1H29_29010, B1H29_33520.
trans-3-Chloroallyl aldehyde <=> trans-3-Chloro-2-propene-1-ol. trans-3-Chloro-2-propene-1-ol + NAD+ <=> trans-3-Chloroallyl aldehyde + NADH + H+ (R05233, EC 1.1.1.1). Catalysed by S-(hydroxymethyl)glutathione dehydrogenase / alcohol dehydrogenase: B1H29_29015; alcohol dehydrogenase, propanol-preferring: B1H29_04860, B1H29_23840, B1H29_34055.
cis-3-Chloroacrylic acid <=> cis-3-Chloroallyl aldehyde. cis-3-Chloroallyl aldehyde + H2O <=> cis-3-Chloroacrylic acid + 2 H+ (R05238, EC 1.2.1.3). Catalysed by aldehyde dehydrogenase (NAD+): B1H29_13905, B1H29_16780, B1H29_29010, B1H29_33520.
cis-3-Chloroallyl aldehyde <=> cis-3-Chloro-2-propene-1-ol. cis-3-Chloro-2-propene-1-ol + NAD+ <=> cis-3-Chloroallyl aldehyde + NADH + H+ (R05234, EC 1.1.1.1). Catalysed by S-(hydroxymethyl)glutathione dehydrogenase / alcohol dehydrogenase: B1H29_29015; alcohol dehydrogenase, propanol-preferring: B1H29_04860, B1H29_23840, B1H29_34055.
Chloroacetic acid <=> Chloroacetaldehyde. Chloroacetaldehyde + NAD+ + H2O <=> Chloroacetic acid + NADH + H+ (R05286, EC 1.2.1.3). Catalysed by aldehyde dehydrogenase (NAD+): B1H29_13905, B1H29_16780, B1H29_29010, B1H29_33520.
Chloroacetic acid <=> Glycolate. Chloroacetic acid + H2O <=> Glycolate + Hydrochloric acid (R05287, EC 3.8.1.2, 3.8.1.3). Catalysed by 2-haloacid dehalogenase: B1H29_35370; haloacetate dehalogenase: B1H29_03925.
Adipate semialdehyde <=> Adipate. Adipate semialdehyde + NADP+ + H2O <=> Adipate + NADPH + H+ (R05099, EC 1.2.1.4). Catalysed by NADP-dependent aldehyde dehydrogenase: B1H29_28125.
4-Chlorophenol <=> 4-Chlorocatechol. 4-Chlorophenol + Oxygen + NADPH + H+ <=> 4-Chlorocatechol + NADP+ + H2O (R05441, EC 1.14.13.20). Catalysed by 2,4-dichlorophenol 6-monooxygenase: B1H29_00665, B1H29_36395.
Cobalt-precorrin 3 <=> Cobalt-precorrin 4. Cobalt-precorrin 3 + S-Adenosyl-L-methionine <=> Cobalt-precorrin 4 + S-Adenosyl-L-homocysteine (R05809, EC 2.1.1.131). Catalysed by cobalt-precorrin 5A hydrolase / cobalt-factor III methyltransferase / precorrin-3B C17-methyltransferase: B1H29_28200.
L-Allothreonine <=> Glycine. L-Allothreonine <=> Glycine + Acetaldehyde (R06171, EC 4.1.2.48). Catalysed by threonine aldolase: B1H29_32485.
(R)-Lipoate <=> Lipoyl-AMP. ATP + (R)-Lipoate <=> Diphosphate + Lipoyl-AMP (R07770, EC 6.3.1.20). Catalysed by lipoate---protein ligase: B1H29_06950.
7,9,12-Decaketide intermediate 4 <=> 7,9,12-Decaketide intermediate 5. 7,9,12-Decaketide intermediate 4 + NADPH + H+ <=> 7,9,12-Decaketide intermediate 5 + NADP+ (R09264, EC 1.1.1.-). Catalysed by ketoreductase: B1H29_00825, B1H29_36235.
1D-chiro-Inositol <=> 1-Keto-D-chiro-inositol. 1D-chiro-Inositol + NAD+ <=> 1-Keto-D-chiro-inositol + NADH + H+ (R09951, EC 1.1.1.369). Catalysed by myo-inositol 2-dehydrogenase / D-chiro-inositol 1-dehydrogenase: B1H29_05110, B1H29_07125, B1H29_33475.
Linamarin <=> Acetone cyanohydrin. Linamarin + H2O <=> Acetone cyanohydrin + beta-D-Glucose (R10040, EC 3.2.1.21). Catalysed by beta-glucosidase: B1H29_01100, B1H29_10310; beta-glucosidase: B1H29_01125, B1H29_23450, B1H29_24835, B1H29_32605, B1H29_35275.
(S)-2-Aminobutanoate <=> 2-Oxobutanoate. (S)-2-Aminobutanoate + 2-Oxoglutarate <=> 2-Oxobutanoate + L-Glutamate (R10991, EC 2.6.1.42). Catalysed by branched-chain amino acid aminotransferase: B1H29_11015, B1H29_29870.
(S)-2-Aminobutanoate <=> gamma-L-Glutamyl-L-2-aminobutyrate. ATP + L-Glutamate + (S)-2-Aminobutanoate <=> ADP + Orthophosphate + gamma-L-Glutamyl-L-2-aminobutyrate (R10993, EC 6.3.2.2). Catalysed by glutamate---cysteine ligase: B1H29_03965.
(R)-Lipoate <=> Enzyme N6-(lipoyl)lysine. ATP + (R)-Lipoate + [Lipoyl-carrier protein]-L-lysine <=> Protein N6-(lipoyl)lysine + AMP + Diphosphate (R11143, EC 6.3.1.20). Catalysed by lipoate---protein ligase: B1H29_06950.
(R)-Lipoate <=> Lipoylprotein. ATP + (R)-Lipoate + Glycine cleavage system H <=> Lipoylprotein + AMP + Diphosphate (R12433, EC 6.3.1.20). Catalysed by lipoate---protein ligase: B1H29_06950.
Dihydrolipoate <=> Dihydrolipoyl-AMP. ATP + Dihydrolipoate <=> Dihydrolipoyl-AMP + Diphosphate (R12434). Catalysed by lipoate---protein ligase: B1H29_06950.
Bilirubin <=> Biliverdin. Bilirubin + Oxidised coenzyme F420-(gamma-Glu)n <=> Biliverdin + Reduced coenzyme F420-(gamma-Glu)n (R12481, EC 1.3.98.-). Catalysed by F420H(2)-dependent biliverdin reductase: B1H29_03655.
Daidzin <=> Daidzein. Daidzin + H2O <=> Daidzein + beta-D-Glucose (R13051, EC 3.2.1.21). Catalysed by beta-glucosidase: B1H29_01100, B1H29_10310; beta-glucosidase: B1H29_01125, B1H29_23450, B1H29_24835, B1H29_32605, B1H29_35275.
Acyl-[acyl-carrier protein] + Malonyl-[acyl-carrier protein] <=> 3-Oxoacyl-[acyl-carrier protein] + CO2 + Acyl-carrier protein (R02768, EC 2.3.1.179). Catalysed by 3-oxoacyl-[acyl-carrier-protein] synthase II: B1H29_02135, B1H29_25445.

[Other genes on the map]
B1H29_21825: acyl-CoA desaturase [K00507; EC 1.14.19.1]
B1H29_11720: ATP synthase F0 subunit A [K02108]
B1H29_11710: F0F1 ATP synthase subunit B [K02109]
B1H29_11715: F0F1 ATP synthase subunit C [K02110]
B1H29_11700: F0F1 ATP synthase subunit alpha [K02111; EC 7.1.2.2, 7.2.2.1]
B1H29_11690: F0F1 ATP synthase subunit beta [K02112; EC 7.1.2.2, 7.2.2.1]
B1H29_11705: F0F1 ATP synthase subunit delta [K02113]
B1H29_11685: ATP synthase F1 subunit epsilon [K02114]
B1H29_11695: F0F1 ATP synthase subunit gamma [K02115]
B1H29_16030: cytochrome c oxidase subunit I [K02274; EC 7.1.1.9]
B1H29_26575: cytochrome c oxidase subunit I [K02274; EC 7.1.1.9]
B1H29_33360: cytochrome c oxidase subunit I [K02274; EC 7.1.1.9]
B1H29_26570: cytochrome c oxidase subunit II [K02275; EC 7.1.1.9]
B1H29_26595: cytochrome B [K02276; EC 7.1.1.9]
B1H29_12370: glucosamine-6-phosphate deaminase [K02564; EC 3.5.99.6]
B1H29_26910: cell division protein [K03587; EC 3.4.16.4]
B1H29_01415: oxidoreductase [K03885; EC 1.6.5.9]
B1H29_06640: dehydrogenase [K03885; EC 1.6.5.9]
B1H29_17750: oxidoreductase [K03885; EC 1.6.5.9]
B1H29_19790: FAD-dependent oxidoreductase [K03885; EC 1.6.5.9]
B1H29_22045: NADH dehydrogenase [K03885; EC 1.6.5.9]
B1H29_33805: NADH dehydrogenase [K03885; EC 1.6.5.9]
B1H29_26600: cystathionine beta-lyase [K03889; EC 7.1.1.8]
B1H29_26605: ubiquinol-cytochrome C reductase [K03890; EC 7.1.1.8]
B1H29_26610: ubiquinol-cytochrome c reductase cytochrome b subunit [K03891; EC 7.1.1.8]
B1H29_33370: ubiquinol-cytochrome c reductase cytochrome b subunit [K03891; EC 7.1.1.8]
B1H29_12125: penicillin-binding protein [K05364]
B1H29_18415: penicillin-binding protein [K05364]
B1H29_19140: penicillin-binding protein [K05364]
B1H29_28095: penicillin-binding protein [K05364]
B1H29_13345: penicillin-binding protein [K05366; EC 2.4.99.28, 3.4.16.4]
B1H29_24450: penicillin-binding protein 2 [K05515; EC 3.4.16.4]
B1H29_14225: D-alanyl-D-alanine carboxypeptidase [K07258; EC 3.4.16.4]
B1H29_18230: D-alanyl-D-alanine carboxypeptidase [K07258; EC 3.4.16.4]
B1H29_21265: D-alanyl-D-alanine carboxypeptidase [K07258; EC 3.4.16.4]
B1H29_33090: D-alanyl-D-alanine carboxypeptidase [K07258; EC 3.4.16.4]
B1H29_16725: D-alanyl-D-alanine carboxypeptidase/D-alanyl-D-alanine-endopeptidase [K07259; EC 3.4.16.4, 3.4.21.-]
B1H29_01790: L-lysine 6-monooxygenase [K10531; EC 1.14.13.195, 1.14.13.196]
B1H29_18145: hypothetical protein [K14340; EC 2.4.1.-]
B1H29_04715: oxidase [K21297; EC 1.5.1.36]
B1H29_34355: theronine dehydrogenase [K22969; EC 1.1.1.47]
B1H29_26580: cytochrome C oxidase subunit IV [K27109; EC 7.1.1.9]

The pathway described above: Metabolic pathways - Streptomyces pactum
KEGG pathway spac01100

[Modules complete in this genome]
Valine/isoleucine biosynthesis, pyruvate => valine / 2-oxobutanoate => isoleucine (M00019)
Serine biosynthesis, glycerate-3P => serine (M00020)
C10-C20 isoprenoid biosynthesis, bacteria (M00364)
C10-C20 isoprenoid biosynthesis, archaea (M00365)
Histidine biosynthesis, PRPP => histidine (M00026)
Ornithine biosynthesis, glutamate => ornithine (M00028)
Methionine degradation (M00035)
De novo purine biosynthesis, PRPP + glutamine => IMP (M00048)
Adenine ribonucleotide biosynthesis, IMP => ADP,ATP (M00049)
Guanine ribonucleotide biosynthesis, IMP => GDP,GTP (M00050)
Pyrimidine ribonucleotide biosynthesis, UMP => UDP/UTP,CDP/CTP (M00052)
Polyamine biosynthesis, arginine => ornithine => putrescine (M00134)
Ectoine biosynthesis, aspartate => ectoine (M00033)
Deoxyribonucleotide biosynthesis, ADP/GDP/CDP/UDP => dATP/dGTP/dCTP/dUTP (M00053)
beta-Oxidation, acyl-CoA synthesis (M00086)
Cysteine biosynthesis, homocysteine + serine => cysteine (M00338)
NADH:quinone oxidoreductase, prokaryotes (M00144)
Succinate dehydrogenase, prokaryotes (M00149)
Citrate cycle, first carbon oxidation, oxaloacetate => 2-oxoglutarate (M00010)
Citrate cycle, second carbon oxidation, 2-oxoglutarate => oxaloacetate (M00011)
Glycolysis, core module involving three-carbon compounds (M00002)
Gluconeogenesis, oxaloacetate => fructose-6P (M00003)
Pentose phosphate pathway (Pentose phosphate cycle) (M00004)
PRPP biosynthesis, ribose-5P => PRPP (M00005)
Pentose phosphate pathway, oxidative phase, glucose-6P => ribulose-5P (M00006)
Glycolysis (Embden-Meyerhof pathway), glucose => pyruvate (M00001)
NAD biosynthesis, aspartate => quinolinate => NAD (M00115)
Pantothenate biosynthesis, valine/L-aspartate => pantothenate (M00119)
Pentose phosphate pathway, non-oxidative phase, fructose-6P => ribose-5P (M00007)
Citrate cycle (TCA cycle, Krebs cycle) (M00009)
Proline biosynthesis, glutamate => proline (M00015)
Lysine biosynthesis, succinyl-DAP pathway, aspartate => lysine (M00016)
Threonine biosynthesis, aspartate => homoserine => threonine (M00018)
Coenzyme A biosynthesis, pantothenate => CoA (M00120)
Cobalamin biosynthesis, cobyrinate a,c-diamide => cobalamin (M00122)
Biotin biosynthesis, pimeloyl-ACP/CoA => biotin (M00123)
C5 isoprenoid biosynthesis, non-mevalonate pathway (M00096)
Lycopene biosynthesis, geranylgeranyl-PP => lycopene (M00097)
Assimilatory sulfate reduction, sulfate => H2S (M00176)
Purine degradation, xanthine => urea (M00546)
Cytochrome bc1 complex respiratory unit (M00151)
Cytochrome c oxidase, prokaryotes (M00155)
UDP-Glc biosynthesis, Glc => UDP-Glc (M00549)
Glycine cleavage system (M00621)
Galactose degradation, Leloir pathway, galactose => alpha-D-glucose-1P (M00632)
UDP-Gal biosynthesis, Gal => UDP-Gal (M00554)
Dissimilatory nitrate reduction, nitrate => ammonia (M00530)
Isoleucine biosynthesis, threonine => 2-oxobutanoate => isoleucine (M00570)
F-type ATPase, prokaryotes and chloroplasts (M00157)
Phosphate acetyltransferase-acetate kinase pathway, acetyl-CoA => acetate (M00579)
Leucine biosynthesis, 2-oxoisovalerate => 2-oxoisocaproate (M00432)
CAM (Crassulacean acid metabolism), dark (M00168)
Pyruvate oxidation, pyruvate => acetyl-CoA (M00307)
beta-Oxidation (M00087)
Phosphatidylethanolamine (PE) biosynthesis, PA => PS => PE (M00093)
Arginine biosynthesis, ornithine => arginine (M00844)
Siroheme biosynthesis, glutamyl-tRNA => siroheme (M00846)
Lipoic acid biosynthesis, plants and bacteria, octanoyl-ACP => dihydrolipoyl-E2/H (M00881)
Pyrimidine deoxyribonucleotide biosynthesis, UDP => dTTP (M00938)
Proline degradation, proline => glutamate (M00970)
Proline metabolism (M00972)
Guanine ribonucleotide degradation, GMP => Urate (M00959)
Heme biosynthesis, bacteria, glutamyl-tRNA => coproporphyrin III => heme (M00926)
UDP-GlcNAc biosynthesis, prokaryotes, Fru-6P => UDP-GlcNAc (M00909)
Adenine ribonucleotide degradation, AMP => Urate (M00958)
Pyridoxal phosphate biosynthesis, R5P + glyceraldehyde-3P + glutamine => pyridoxal-P (M00916)
Menaquinone biosynthesis, futalosine pathway (M00930)
UDP-MurNAc biosynthesis, Fru-6P => UDP-MurNAc (M00995)
Deferoxamine biosynthesis, lysine => deferoxamine E/B (M01053)
Ornithine-ammonia cycle (M00978)
GDP-Man biosynthesis, Fru-6P => GDP-Man (M01000)

[Related pathways]
Glycolysis / Gluconeogenesis; Citrate cycle (TCA cycle); Pentose phosphate pathway; Pentose and glucuronate interconversions; Fructose and mannose metabolism; Galactose metabolism; Ascorbate and aldarate metabolism; Fatty acid biosynthesis; Fatty acid degradation; Mycolic acid biosynthesis; Ubiquinone and other terpenoid-quinone biosynthesis; Oxidative phosphorylation; Arginine biosynthesis; Purine metabolism; Pyrimidine metabolism; Alanine, aspartate and glutamate metabolism; Tetracycline biosynthesis; Glycine, serine and threonine metabolism; Monobactam biosynthesis; Cysteine and methionine metabolism; Valine, leucine and isoleucine degradation; Valine, leucine and isoleucine biosynthesis; Lysine biosynthesis; Lysine degradation; Penicillin and cephalosporin biosynthesis; Arginine and proline metabolism; Carbapenem biosynthesis; Histidine metabolism; Tyrosine metabolism; Phenylalanine metabolism; Chlorocyclohexane and chlorobenzene degradation; Benzoate degradation; Fluorobenzoate degradation; Tryptophan metabolism; Phenylalanine, tyrosine and tryptophan biosynthesis; Novobiocin biosynthesis; Phenazine biosynthesis; beta-Alanine metabolism; Taurine and hypotaurine metabolism; Phosphonate and phosphinate metabolism; Selenocompound metabolism; Cyanoamino acid metabolism; D-Amino acid metabolism; Glutathione metabolism; Starch and sucrose metabolism; Other glycan degradation; Other types of O-glycan biosynthesis; Mannose type O-glycan biosynthesis; Amino sugar and nucleotide sugar metabolism; Streptomycin biosynthesis; Polyketide sugar unit biosynthesis; Acarbose and validamycin biosynthesis; Biosynthesis of various nucleotide sugars; O-Antigen repeat unit biosynthesis; Exopolysaccharide biosynthesis; Peptidoglycan biosynthesis; Teichoic acid biosynthesis; Glycerolipid metabolism; Inositol phosphate metabolism; Glycerophospholipid metabolism; Ether lipid metabolism; Arabinogalactan biosynthesis - Mycobacterium; alpha-Linolenic acid metabolism; Sphingolipid metabolism; Pyruvate metabolism; Xylene degradation; Toluene degradation; Chloroalkane and chloroalkene degradation; Naphthalene degradation; Aminobenzoate degradation; Glyoxylate and dicarboxylate metabolism; Propanoate metabolism; Styrene degradation; Butanoate metabolism; C5-Branched dibasic acid metabolism; One carbon pool by folate; Methane metabolism; Carbon fixation by Calvin cycle; Other carbon fixation pathways; Thiamine metabolism; Riboflavin metabolism; Vitamin B6 metabolism; Nicotinate and nicotinamide metabolism; Pantothenate and CoA biosynthesis; Biotin metabolism; Lipoic acid metabolism; Folate biosynthesis; Porphyrin metabolism; Terpenoid backbone biosynthesis; Carotenoid biosynthesis; Pinene, camphor and geraniol degradation; Sesquiterpenoid and triterpenoid biosynthesis; Nitrogen metabolism; Sulfur metabolism; Caprolactam degradation; Degradation of flavonoids; Biosynthesis of various siderophores; Steroid degradation; Biosynthesis of various antibiotics; Biosynthesis of various plant secondary metabolites; Biosynthesis of unsaturated fatty acids; Biosynthesis of siderophore group nonribosomal peptides; Biosynthesis of vancomycin group antibiotics; Biosynthesis of type II polyketide backbone; Biosynthesis of type II polyketide products; Biosynthesis of enediyne antibiotics
